One subsystem of AGORA2 Escherichia coli Jurua 20 10, a genome-scale metabolic model of Escherichia coli Jurua 20 10, version 2.01: 4 reactions and 9 genes.

1. geranyl-diphosphate diphosphate-lyase [(3R)-linalool-forming]
   Geranyl diphosphate + H2O <-> (3R)-Linalool + Diphosphate  (cytosol)
   Genes: WP_000424181.1 or ECJURUA2010_RS05300

2. geranial:NAD+ oxidoreductase
   H2O + NAD+ + trans-Citral <-> Geranic acid + 2 H+ + NADH  (cytosol)
   Genes: WP_000799956.1 or ECJURUA2010_RS19600 or WP_001289162.1

3. 3-hydroxy-5-methylhex-4-enoyl-CoA:NAD+ oxidoreductase
   3-Hydroxy-5-methylhex-4-enoyl-CoA + NAD+ <-> 5-Methyl-3-oxo-4-hexenoyl-CoA + H+ + NADH  (cytosol)
   Genes: ECJURUA2010_RS21855 or ECJURUA2010_RS12785

4. 3-hydroxy-3-(4-methylpent-3-en-1-yl)glutaryl-CoA acetate-lyase
   3-Hydroxy-3-(4-methylpent-3-en-1-yl)glutaryl-CoA <-> 7-Methyl-3-oxo-6-octenoyl-CoA + Acetate  (cytosol)
   Genes: WP_000224721.1 or ECJURUA2010_RS18570

Genes: WP_000424181.1, ECJURUA2010_RS05300, WP_000799956.1, ECJURUA2010_RS19600, WP_001289162.1, ECJURUA2010_RS21855, ECJURUA2010_RS12785, WP_000224721.1, ECJURUA2010_RS18570

Subsystem: Geraniol degradation